Organism: Mus musculus
Category: Metabolic
Propagated by homology from PW020110

## Description
A triglyceride (TG, triacylglycerol, TAG, or triacylglyceride) is an ester derived from glycerol and three fatty acids. Triglycerides are the main constituents of body fat in humans and other animals, as well as vegetable fat. They are also present in the blood to enable the bidirectional transference of adipose fat and blood glucose from the liver, and are a major component of human skin oils. (Wikipedia) De novo biosynthesis of triglycerides is also known as the phosphatidic acid pathway, and it is mainly associated with the liver and adipose tissue. All membrane-localized enzymes are coloured dark green in the image. First, dihydroxyacetone phosphate (or glycerone phosphate) from glycolysis is used by the cytosolic enzyme glycerol-3-phosphate dehydrogenase [NAD(+)] to synthesize sn-glycerol 3-phosphate. Second, the mitochondrial outer membrane enzyme glycerol-3-phosphate acyltransferase esterifies an acyl-group to the sn-1 position of sn-glycerol 3-phosphate to form 1-acyl-sn-glycerol 3-phosphate (lysophosphatidic acid or LPA). The next three steps are localized to the endoplasmic reticulum membrane. The enzyme 1-acyl-sn-glycerol-3-phosphate acyltransferase converts LPA into phosphatidic acid (1,2-diacyl-sn-glycerol 3-phosphate) by esterifying an acyl-group to the sn-2 position of the glycerol backbone. Next, magnesium-dependent phosphatidate phosphatase catalyzes the conversion of phosphatidic acid into diacylglycerol. Last, the enzyme diacylglycerol O-acyltransferase synthesizes triacylglycerol from diacylglycerol and a fatty acyl-CoA.

## Proteins
Glycerol-3-phosphate dehydrogenase [NAD(+)], cytoplasmic (Gpd1, P13707)

## Metabolites
Coenzyme A; DG(20:0/18:3(6Z,9Z,12Z)/0:0); Dihydroxyacetone phosphate; Eicosanoyl-CoA; Erucoyl-CoA; Glycerol 3-phosphate; Hydrogen Ion; LysoPA(20:0/0:0); NAD; NADH; PA(20:0/18:3(6Z,9Z,12Z)); Phosphate; TG(20:0/18:3(6Z,9Z,12Z)/22:1(13Z)); Water; γ-Linolenoyl-CoA

## Reactions among these elements
1. Dihydroxyacetone phosphate + NADH => Glycerol 3-phosphate + NAD; catalyst: Glycerol-3-phosphate dehydrogenase [NAD(+)], cytoplasmic (Gpd1)
2. Eicosanoyl-CoA + Glycerol 3-phosphate => Coenzyme A + LysoPA(20:0/0:0); catalyst: Glycerol-3-phosphate acyltransferase (Gpam)
3. LysoPA(20:0/0:0) + γ-Linolenoyl-CoA => Coenzyme A + PA(20:0/18:3(6Z,9Z,12Z)); catalyst: 1-Acyl-sn-glycerol-3-phosphate acyltransferase
4. PA(20:0/18:3(6Z,9Z,12Z)) + Water => DG(20:0/18:3(6Z,9Z,12Z)/0:0) + Phosphate; catalyst: Phosphatidate phosphatase
5. DG(20:0/18:3(6Z,9Z,12Z)/0:0) + Erucoyl-CoA => TG(20:0/18:3(6Z,9Z,12Z)/22:1(13Z)) + Coenzyme A; catalyst: Diacylglycerol O-acyltransferase

Pathway: De Novo Triacylglycerol Biosynthesis TG(20:0/18:3(6Z,9Z,12Z)/22:1(13Z)) (PW135362)